Pyrimidine catabolism in Bacteroides uniformis ATCC 8492
Subsystem of Bacteroides uniformis ATCC 8492 (zimmmermann-kogadeeva-group/GEMsembler), a genome-scale metabolic model of Bacteroides uniformis ATCC 8492. It holds 9 reactions and 7 genes.

- dCMP + H2O + H+ ⇌ dUMP + Ammonium in the cytoplasm. DCMP Deaminase (EC 3.5.4.12), encoded by 411479.1.peg.28.
- dUMP + H2O → Deoxyuridine + phosphate in the cytoplasm. 5-Nucleotidase (dUMP) (EC 3.1.3.5, 3.1.3.89), encoded by 411479.1.peg.2180 or 411479.1.peg.257 or (411479.1.peg.691 and 411479.1.peg.693).
- dUTP + H2O → dUMP + H+ + Diphosphate in the cytoplasm. DUTP Diphosphatase (EC 3.6.1.-, 3.6.1.23, 3.6.1.9), encoded by 411479.1.peg.3330.
- H2O + UMP → phosphate + Uridine in the cytoplasm. 5-Nucleotidase (UMP) (EC 3.1.3.5), encoded by 411479.1.peg.2180 or (411479.1.peg.691 and 411479.1.peg.693).
- dCMP + H2O → Deoxycytidine + phosphate in the cytoplasm. 5-Nucleotidase (dCMP) (EC 3.1.3.5, 3.1.3.89), encoded by 411479.1.peg.2180 or (411479.1.peg.691 and 411479.1.peg.693).
- Deoxycytidine + H2O + H+ → Deoxyuridine + Ammonium in the cytoplasm. Deoxycytidine Deaminase (EC 3.5.4.5), encoded by 411479.1.peg.3690.
- CMP + H2O → Cytidine + phosphate in the cytoplasm. 5-Nucleotidase (CMP) (EC 3.1.3.5, 3.1.3.91), encoded by 411479.1.peg.2180 or (411479.1.peg.691 and 411479.1.peg.693).
- Cytidine + H2O + H+ → Ammonium + Uridine in the cytoplasm. Cytidine Deaminase (EC 3.5.4.5), encoded by 411479.1.peg.3690.
- dTMP + H2O → phosphate + Thymidine in the cytoplasm. 5-Nucleotidase (dTMP) (EC 3.1.3.35, 3.1.3.5, 3.1.3.89), encoded by 411479.1.peg.2180 or (411479.1.peg.691 and 411479.1.peg.693).

Genes: 411479.1.peg.3690, 411479.1.peg.28, 411479.1.peg.3330, 411479.1.peg.2180, 411479.1.peg.257, 411479.1.peg.691, 411479.1.peg.693